Pseudomonas_E_sp_S3_bc03_testmultiplegenomes (TheMEMOLab/SalmonMicrobialGenomeAtlas_SMGA), a genome-scale metabolic model of an organism or community that the file does not name: subsystems with one or two reactions
The model file names no subsystems; reactions are grouped by the subsystem or pathway that their identifiers have in BiGG, VMH, KEGG or MetaCyc, so a group may be only a fragment of its pathway.

- H2O + Diphosphate -> H+ + 2 Phosphate in the cytosol. diphosphate phosphohydrolase (EC 3.6.1.1), encoded by Pseudomonas_E_sp._S3_bc03__testmultiplegenomes.RAST.CDS.3531 or Pseudomonas_E_sp._S3_bc03__testmultiplegenomes.RAST.CDS.5927 or Pseudomonas_E_sp._S3_bc03__testmultiplegenomes.RAST.CDS.4375.
Subsystem: (aminomethyl)phosphonate degradation

- H+ + 2 Fe2+ + NAD+ <-> 2 Iron (Fe3+) + NADH in the cytosol. Fe2 plus NAD plus oxidoreductase (EC 1.16.1.7), encoded by unknown gene.
Subsystem: iron reduction and absorption

- Pyruvate + NAD+ + CoA -> CO2 + NADH + Acetyl-CoA in the cytosol. pyruvate NAD plus 2 oxidoreductase CoA acetylating (EC 1.2.1.-, 1.2.1.M10, 1.2.4.1), encoded by Pseudomonas_E_sp._S3_bc03__testmultiplegenomes.RAST.CDS.2827 or Pseudomonas_E_sp._S3_bc03__testmultiplegenomes.RAST.CDS.2226 or Pseudomonas_E_sp._S3_bc03__testmultiplegenomes.RAST.CDS.2227.
Subsystem: pyruvate fermentation to acetate and lactate I

- Phosphate + Acetyl-CoA <-> CoA + Acetyl phosphate in the cytosol. acetyl CoA phosphate acetyltransferase (EC 2.3.1.8), encoded by Pseudomonas_E_sp._S3_bc03__testmultiplegenomes.RAST.CDS.1793.
- O2 + 2-Oxoglutarate + Taurine -> CO2 + Succinate + Sulfite + Aminoacetaldehyde in the cytosol. Taurine 2 oxoglutarate O2 oxidoreductase sulfite forming (EC 1.14.11.17), encoded by Pseudomonas_E_sp._S3_bc03__testmultiplegenomes.RAST.CDS.2456 or Pseudomonas_E_sp._S3_bc03__testmultiplegenomes.RAST.CDS.2559.
Subsystem: Taurine and hypotaurine metabolism

- O2 + Hydrogen peroxide -> 2 H+ + 2 Superoxide anion in the cytosol. superoxide superoxide oxidoreductase (EC 1.15.1.1), encoded by Pseudomonas_E_sp._S3_bc03__testmultiplegenomes.RAST.CDS.1822 or Pseudomonas_E_sp._S3_bc03__testmultiplegenomes.RAST.CDS.432 or Pseudomonas_E_sp._S3_bc03__testmultiplegenomes.RAST.CDS.4116.
Subsystem: superoxide radicals degradation

- L-Alanine <-> D-Alanine in the cytosol. alanine racemase (EC 5.1.1.1), encoded by Pseudomonas_E_sp._S3_bc03__testmultiplegenomes.RAST.CDS.2988 or Pseudomonas_E_sp._S3_bc03__testmultiplegenomes.RAST.CDS.6158.
- ATP + 2 D-Alanine -> H+ + ADP + Phosphate + D-Alanyl-D-alanine in the cytosol. D alanine D alanine ligase ADP forming (EC 6.3.2.4), encoded by Pseudomonas_E_sp._S3_bc03__testmultiplegenomes.RAST.CDS.3879.
Subsystem: D-Alanine metabolism

- H+ + FAD + Succinate -> Fumarate + FADH2 in the cytosol. Succinate acceptor oxidoreductase (EC 1.3.99.1), encoded by Pseudomonas_E_sp._S3_bc03__testmultiplegenomes.RAST.CDS.1028 or Pseudomonas_E_sp._S3_bc03__testmultiplegenomes.RAST.CDS.1029.
- NADPH + Propenoyl-CoA <-> NADP+ + Propanoyl-CoA in the cytosol. propanoyl CoA NADP plus 2 oxidoreductase (EC 1.3.1.-, 1.3.1.84), encoded by Pseudomonas_E_sp._S3_bc03__testmultiplegenomes.RAST.CDS.6037.
Subsystem: Carbon fixation pathways in prokaryotes

- H2O + NAD+ + Formaldehyde <-> 2 H+ + NADH + Formate in the cytosol. Formaldehyde NAD plus oxidoreductase (EC 1.2.1.46), encoded by Pseudomonas_E_sp._S3_bc03__testmultiplegenomes.RAST.CDS.3303.
Subsystem: Chloroalkane and chloroalkene degradation

- Pyruvate + 2 Aminoethyl phosphonate <-> L-Alanine + ppaca in the cytosol. 2 Aminoethylphosphonate pyruvate aminotransferase (EC 2.6.1.37), encoded by Pseudomonas_E_sp._S3_bc03__testmultiplegenomes.RAST.CDS.5154.
- H2O + ppaca -> H+ + Phosphate + Acetaldehyde in the cytosol. 2 Phosphonoacetaldehyde phosphonohydrolase (EC 3.11.1.1), encoded by Pseudomonas_E_sp._S3_bc03__testmultiplegenomes.RAST.CDS.261 or Pseudomonas_E_sp._S3_bc03__testmultiplegenomes.RAST.CDS.5153.
Subsystem: Phosphonate and phosphinate metabolism

- NADP+ + D-Glucose 6-phosphate -> H+ + NADPH + 6-phospho-D-glucono-1,5-lactone in the cytosol. D glucose 6 phosphate NADP plus 1 oxidoreductase (EC 1.1.1.363, 1.1.1.49), encoded by Pseudomonas_E_sp._S3_bc03__testmultiplegenomes.RAST.CDS.5694 or Pseudomonas_E_sp._S3_bc03__testmultiplegenomes.RAST.CDS.4245.
Subsystem: pentose phosphate pathway (oxidative branch) I

- Phosphoenolpyruvate + Dihydroxyacetone <-> Pyruvate + Dihydroxyacetone phosphate in the cytosol. Phosphoenolpyruvate glycerone phosphotransferase (EC 2.7.1.121), encoded by Pseudomonas_E_sp._S3_bc03__testmultiplegenomes.RAST.CDS.1658 or Pseudomonas_E_sp._S3_bc03__testmultiplegenomes.RAST.CDS.1879.
Subsystem: glycerol degradation V

- H2O + Choline sulfate -> H+ + Sulfate + Choline in the cytosol. Choline sulfate sulfohydrolase (EC 3.1.6.6), encoded by Pseudomonas_E_sp._S3_bc03__testmultiplegenomes.RAST.CDS.2674.
Subsystem: choline-O-sulfate degradation

- D-Fructose 6-phosphate + Glyceraldehyde 3-phosphate <-> D-Xylulose 5-phosphate + D-Erythrose 4-phosphate in the cytosol. D Fructose 6 phosphate D glyceraldehyde 3 phosphate glycolaldehyde transferase (EC 2.2.1.1), encoded by Pseudomonas_E_sp._S3_bc03__testmultiplegenomes.RAST.CDS.3236.
- Sedoheptulose 1,7-bisphosphate <-> Dihydroxyacetone phosphate + D-Erythrose 4-phosphate in the cytosol. Sedoheptulose 1 7 bisphosphate D glyceraldehyde 3 phosphate lyase (EC 4.1.2.-, 4.1.2.13), encoded by Pseudomonas_E_sp._S3_bc03__testmultiplegenomes.RAST.CDS.3241.
Subsystem: Carbon fixation in photosynthetic organisms

- ATP + CoA + Acetoacetate -> H+ + Diphosphate + AMP + Acetoacetyl-CoA in the cytosol. Acetoacetate CoA ligase AMP forming (EC 6.2.1.16), encoded by (Pseudomonas_E_sp._S3_bc03__testmultiplegenomes.RAST.CDS.5185 and (Pseudomonas_E_sp._S3_bc03__testmultiplegenomes.RAST.CDS.4257 or Pseudomonas_E_sp._S3_bc03__testmultiplegenomes.RAST.CDS.4529 or Pseudomonas_E_sp._S3_bc03__testmultiplegenomes.RAST.CDS.4256)) or Pseudomonas_E_sp._S3_bc03__testmultiplegenomes.RAST.CDS.6071.
Subsystem: Butanoate metabolism

- H+ + Fumarate + Acetoacetate <-> H2O + 4 Fumarylacetoacetate in the cytosol. 4 fumarylacetoacetate fumarylhydrolase (EC 3.7.1.2), encoded by Pseudomonas_E_sp._S3_bc03__testmultiplegenomes.RAST.CDS.1761 or Pseudomonas_E_sp._S3_bc03__testmultiplegenomes.RAST.CDS.3126.
- O2 + Homogentisate -> H+ + 4 Maleylacetoacetate in the cytosol. Homogentisate oxygen 1 2 oxidoreductase decyclizing (EC 1.13.11.5), encoded by Pseudomonas_E_sp._S3_bc03__testmultiplegenomes.RAST.CDS.1762.
Subsystem: Tyrosine metabolism

- D-Arabinose 5-phosphate <-> D-Ribulose 5-phosphate in the cytosol. D arabinose 5 phosphate aldose ketose isomerase (EC 5.3.1.13), encoded by Pseudomonas_E_sp._S3_bc03__testmultiplegenomes.RAST.CDS.1811.
Subsystem: superpathway of (Kdo)2-lipid A biosynthesis

- H+ + O2 + NADPH + chxn -> H2O + NADP+ + h6lactn in the cytosol. Cyclohexanone NADPH oxygen oxidoreductase 6 hydroxylating 1 2 lactonizing (EC 1.14.13.22), encoded by Pseudomonas_E_sp._S3_bc03__testmultiplegenomes.RAST.CDS.470.
- H2O + h6lactn <-> H+ + 6hdxyhxnt in the cytosol. epsilon Caprolactone lactonohydrolase (EC 3.1.1.-, 3.1.1.17), encoded by Pseudomonas_E_sp._S3_bc03__testmultiplegenomes.RAST.CDS.5359.
Subsystem: Caprolactam degradation

- Pyruvate + L-Aspartate 4-semialdehyde -> 2 H2O + H+ + 2,3-Dihydrodipicolinate in the cytosol. L Aspartate 4 semialdehyde hydro lyase adding pyruvate and cyclizing (EC 4.2.1.52), encoded by Pseudomonas_E_sp._S3_bc03__testmultiplegenomes.RAST.CDS.1288.
Subsystem: L-lysine biosynthesis I

- NAD+ + L-Carnitine <-> H+ + NADH + 3dhcrntn in the cytosol. Carnitine NAD plus 3 oxidoreductase (EC 1.1.1.108), encoded by Pseudomonas_E_sp._S3_bc03__testmultiplegenomes.RAST.CDS.3274.
Subsystem: L-carnitine degradation II

- H2O + Isochorismate -> Pyruvate + 2,3-Dihydro-2,3-dihydroxybenzoate in the cytosol. Isochorismate pyruvate hydrolase (EC 3.3.2.1), encoded by Pseudomonas_E_sp._S3_bc03__testmultiplegenomes.RAST.CDS.3485 or Pseudomonas_E_sp._S3_bc03__testmultiplegenomes.RAST.CDS.1450 or Pseudomonas_E_sp._S3_bc03__testmultiplegenomes.RAST.CDS.353 or Pseudomonas_E_sp._S3_bc03__testmultiplegenomes.RAST.CDS.898 or Pseudomonas_E_sp._S3_bc03__testmultiplegenomes.RAST.CDS.5289 or Pseudomonas_E_sp._S3_bc03__testmultiplegenomes.RAST.CDS.462.
Subsystem: Biosynthesis of siderophore group nonribosomal peptides

- H2O + ind3acam -> Ammonium + Indole 3 acetate in the cytosol. Indole 3 acetamide amidohydrolase (EC 3.5.1.4), encoded by Pseudomonas_E_sp._S3_bc03__testmultiplegenomes.RAST.CDS.4003 or Pseudomonas_E_sp._S3_bc03__testmultiplegenomes.RAST.CDS.5663 or Pseudomonas_E_sp._S3_bc03__testmultiplegenomes.RAST.CDS.3370.
- 2 Amino 3 carboxymuconate semialdehyde -> H2O + Quinolinate in the cytosol. R04293, encoded by unknown gene.
Subsystem: Tryptophan metabolism

- ATP + H2O + Selenide -> 2 H+ + Phosphate + AMP + Selenophosphate in the cytosol. ATP selenide water phosphotransferase (EC 2.7.9.3), encoded by Pseudomonas_E_sp._S3_bc03__testmultiplegenomes.RAST.CDS.5085.
Subsystem: Selenocompound metabolism

- Mucolactone <-> H+ + Cis,cis-Muconate in the cytosol. 2 5 Dihydro 5 oxofuran 2 acetate lyase decyclizing (EC 5.5.1.1), encoded by Pseudomonas_E_sp._S3_bc03__testmultiplegenomes.RAST.CDS.197 or Pseudomonas_E_sp._S3_bc03__testmultiplegenomes.RAST.CDS.196.
- Mucolactone <-> 5-Oxo-4,5-dihydrofuran-2-acetate in the cytosol. 5 oxo 2 5 dihydrofuran 2 acetate delta3 delat2 isomerase (EC 5.3.3.4), encoded by Pseudomonas_E_sp._S3_bc03__testmultiplegenomes.RAST.CDS.195.
Subsystem: catechol degradation to beta-ketoadipate

- L-Glutamate + L-3-Cyanoalanine <-> H2O + Gamma-Glutamyl-beta-cyanoalanine in the cytosol. 5 Glutamyl peptide amino acid 5 glutamyltransferase (EC 2.3.2.2), encoded by Pseudomonas_E_sp._S3_bc03__testmultiplegenomes.RAST.CDS.5908 or Pseudomonas_E_sp._S3_bc03__testmultiplegenomes.RAST.CDS.3778 or Pseudomonas_E_sp._S3_bc03__testmultiplegenomes.RAST.CDS.5288.
Subsystem: Cyanoamino acid metabolism

- H2O + Acrylamide -> Ammonium + Acrylic acid in the cytosol. R05551 (EC 3.5.1.4), encoded by Pseudomonas_E_sp._S3_bc03__testmultiplegenomes.RAST.CDS.4003 or Pseudomonas_E_sp._S3_bc03__testmultiplegenomes.RAST.CDS.3370 or Pseudomonas_E_sp._S3_bc03__testmultiplegenomes.RAST.CDS.5663.
Subsystem: Styrene degradation

- Isopentenyl diphosphate + Farnesyl diphosphate -> H+ + Diphosphate + Trans,trans,cis-Geranylgeranyl diphosphate in the cytosol. Farnesyl diphosphate Isopentenyl diphosphate farnesyl cistransferase (EC 2.5.1.-), encoded by Pseudomonas_E_sp._S3_bc03__testmultiplegenomes.RAST.CDS.1555.
Subsystem: rubber biosynthesis

- UDP-N-acetyl-D-mannosamine + Undecaprenyl diphospho N-acetyl-glucosamine <-> UDP + acbdma14gapuc in the cytosol. UDP N acetyl D mannosamine N acetyl beta D glucosaminyldiphosphoundecaprenol beta 1 4 N acetylmannosaminyltransferase (EC 2.4.1.187), encoded by Pseudomonas_E_sp._S3_bc03__testmultiplegenomes.RAST.CDS.5893.
Subsystem: poly(ribitol phosphate) wall teichoic acid biosynthesis I (B. subtilis)

- H2O + bzam -> Ammonium + Benzoate in the cytosol. Acylamide aminohydrolase (EC 3.5.1.4), encoded by Pseudomonas_E_sp._S3_bc03__testmultiplegenomes.RAST.CDS.3370 or Pseudomonas_E_sp._S3_bc03__testmultiplegenomes.RAST.CDS.5663 or Pseudomonas_E_sp._S3_bc03__testmultiplegenomes.RAST.CDS.4003.
Subsystem: Aminobenzoate degradation

- 2 H+ + NADPH + FMN -> NADP+ + Reduced FMN in the cytosol. FMNH2 NADP plus oxidoreductase (EC 1.5.1.-, 1.5.1.29, 1.5.1.38), encoded by Pseudomonas_E_sp._S3_bc03__testmultiplegenomes.RAST.CDS.3097.
Subsystem: Butirosin and neomycin biosynthesis

- ATP + Formate + N1-(5-Phospho-D-ribosyl)glycinamide -> H+ + ADP + Phosphate + N2-Formyl-N1-(5-phospho-D-ribosyl)glycinamide in the cytosol. glycinamide ribonucleotide transformylase (EC 2.1.2.-), encoded by Pseudomonas_E_sp._S3_bc03__testmultiplegenomes.RAST.CDS.1648.
Subsystem: superpathway of purine nucleotides de novo biosynthesis II

- NADP+ + Hydroxymethylglutathione <-> H+ + NADPH + S-Formylglutathione in the cytosol. S hydroxymethylglutathione NADP plus oxidoreductase (EC 1.1.1.284), encoded by Pseudomonas_E_sp._S3_bc03__testmultiplegenomes.RAST.CDS.1533.
Subsystem: formaldehyde oxidation II (glutathione-dependent)

- Glycerol [cytosol] <-> Glycerol [extracellular space]. RXN0 1683cemaizeexpGLYCEROL, encoded by Pseudomonas_E_sp._S3_bc03__testmultiplegenomes.RAST.CDS.4065.
Subsystem: glycerol degradation I

- ATP + CoA + Tetradecanoate (n-C14:0) -> H+ + Diphosphate + AMP + Tetradecanoyl-CoA (n-C14:0CoA) in the cytosol. acyl coenzyme A ligase (EC 6.2.1.3), encoded by Pseudomonas_E_sp._S3_bc03__testmultiplegenomes.RAST.CDS.4256 or Pseudomonas_E_sp._S3_bc03__testmultiplegenomes.RAST.CDS.4529 or Pseudomonas_E_sp._S3_bc03__testmultiplegenomes.RAST.CDS.4257.
- ATP + CoA + Octadecanoate (n-C18:0) -> H+ + Diphosphate + AMP + Stearoyl-CoA (n-C18:0CoA) in the cytosol. acyl coenzyme A ligase (EC 6.2.1.3), encoded by Pseudomonas_E_sp._S3_bc03__testmultiplegenomes.RAST.CDS.4529 or Pseudomonas_E_sp._S3_bc03__testmultiplegenomes.RAST.CDS.4257 or Pseudomonas_E_sp._S3_bc03__testmultiplegenomes.RAST.CDS.4256.
Subsystem: long-chain fatty acid activation

- ATP + Lipoate -> Diphosphate + Lipoyl-AMP(1-) in the cytosol. ATP lipoate adenylyltransferase (EC 2.7.7.63), encoded by Pseudomonas_E_sp._S3_bc03__testmultiplegenomes.RAST.CDS.3415.
- ATP + Lipoate -> Diphosphate + Lipoyl-AMP(1-) in the cytosol. ATP lipoate adenylyltransferase (EC 2.7.7.63), encoded by Pseudomonas_E_sp._S3_bc03__testmultiplegenomes.RAST.CDS.3415.
Subsystem: Lipoic acid metabolism

- 3hgcoa <-> Acetate + 7moonlcoa in the cytosol. 3 hydroxy 3 4 methylpent 3 en 1 ylglutaryl CoA acetate lyase 7 methyl 3 oxooct 6 enoyl CoA forming (EC 4.1.3.26, 4.1.3.4), encoded by Pseudomonas_E_sp._S3_bc03__testmultiplegenomes.RAST.CDS.5186.
Subsystem: Geraniol degradation

- ATP + ACP + Decanoate (n-C10:0) -> H+ + Diphosphate + AMP + Decanoyl-ACP (n-C10:0ACP) in the cytosol. acyl acyl carrier protein synthetase n C10 0 (EC 6.2.1.20), encoded by Pseudomonas_E_sp._S3_bc03__testmultiplegenomes.RAST.CDS.952 or (Pseudomonas_E_sp._S3_bc03__testmultiplegenomes.RAST.CDS.4582 or Pseudomonas_E_sp._S3_bc03__testmultiplegenomes.RAST.CDS.2257 or Pseudomonas_E_sp._S3_bc03__testmultiplegenomes.RAST.CDS.2256).
Subsystem: 9-decynoate biosynthesis

- UDP-N-acetyl-D-glucosamine + Undecaprenyl phosphate <-> UMP + Undecaprenyl diphospho N-acetyl-glucosamine in the cytosol. UDP N acetyl D glucosamine undecaprenyl phosphate N acetyl D glucosamine phosphotransferase (EC 2.7.8.33), encoded by Pseudomonas_E_sp._S3_bc03__testmultiplegenomes.RAST.CDS.4703.
Subsystem: enterobacterial common antigen biosynthesis

- ADP [cytosol] + Phosphate [cytosol] + 4 H+ [extracellular space] <-> ATP [cytosol] + H2O [cytosol] + 3 H+ [cytosol]. F1 ATPase (EC 3.6.3.14, 7.1.2.2), encoded by Pseudomonas_E_sp._S3_bc03__testmultiplegenomes.RAST.CDS.2738 or Pseudomonas_E_sp._S3_bc03__testmultiplegenomes.RAST.CDS.2737 or (Pseudomonas_E_sp._S3_bc03__testmultiplegenomes.RAST.CDS.2742 and Pseudomonas_E_sp._S3_bc03__testmultiplegenomes.RAST.CDS.2739 and Pseudomonas_E_sp._S3_bc03__testmultiplegenomes.RAST.CDS.2741 and Pseudomonas_E_sp._S3_bc03__testmultiplegenomes.RAST.CDS.2735 and Pseudomonas_E_sp._S3_bc03__testmultiplegenomes.RAST.CDS.2743 and Pseudomonas_E_sp._S3_bc03__testmultiplegenomes.RAST.CDS.2740) or Pseudomonas_E_sp._S3_bc03__testmultiplegenomes.RAST.CDS.2736.
Subsystem: ATP biosynthesis

- dhor_S + Ubiquinone-8 -> Orotate + Ubiquinol-8 in the cytosol. S dihydroorotate quinone oxidoreductase (EC 1.3.3.1, 1.3.5.2), encoded by Pseudomonas_E_sp._S3_bc03__testmultiplegenomes.RAST.CDS.822.
Subsystem: superpathway of histidine, purine, and pyrimidine biosynthesis

- H+ + NADPH + 2,5-diketo-D-gluconate <-> NADP+ + 5-Dehydro-D-gluconate in the cytosol. 5 dehydro D gluconate NADP plus 2 oxidoreductase (EC 1.1.1.-, 1.1.1.215), encoded by Pseudomonas_E_sp._S3_bc03__testmultiplegenomes.RAST.CDS.1734.
Subsystem: ketogluconate metabolism

- H2O + Dodecanoyl-CoA (n-C12:0CoA) -> H+ + CoA + Dodecanoate (n-C12:0) in the cytosol. lauroyl CoA hydrolase (EC 3.1.2.2), encoded by Pseudomonas_E_sp._S3_bc03__testmultiplegenomes.RAST.CDS.3613.
Subsystem: sporopollenin precursors biosynthesis

- H2O + Stearoyl-CoA (n-C18:0CoA) -> H+ + CoA + Octadecanoate (n-C18:0) in the cytosol. Stearoyl CoA hydrolase (EC 3.1.2.2), encoded by Pseudomonas_E_sp._S3_bc03__testmultiplegenomes.RAST.CDS.3613.
Subsystem: Biosynthesis of unsaturated fatty acids

- Glycerol 3-phosphate + Ubiquinone-8 -> Dihydroxyacetone phosphate + Ubiquinol-8 in the cytosol. sn glycerol 3 phosphate ubiquinone 8 oxidoreductase (EC 1.1.5.3, 1.1.99.5), encoded by Pseudomonas_E_sp._S3_bc03__testmultiplegenomes.RAST.CDS.4062 or Pseudomonas_E_sp._S3_bc03__testmultiplegenomes.RAST.CDS.1940.
- Glycerol 3-phosphate + 2-Demethylmenaquinone 8 -> Dihydroxyacetone phosphate + 2-Demethylmenaquinol 8 in the cytosol. anaerobic glycerol 3 phosphate dehydrogenase (EC 1.1.5.3, 1.1.99.5), encoded by Pseudomonas_E_sp._S3_bc03__testmultiplegenomes.RAST.CDS.4062 or Pseudomonas_E_sp._S3_bc03__testmultiplegenomes.RAST.CDS.1940.
Subsystem: glycerol-3-phosphate to cytochrome bo oxidase electron transfer

- 3 H+ + ADP-L-glycero-D-manno-heptose + KDO(2)-lipid (A) <-> ADP + Heptosyl-kdo2-lipidA in the cytosol. RXN0 5118c (EC 2.4.-.-), encoded by Pseudomonas_E_sp._S3_bc03__testmultiplegenomes.RAST.CDS.2221.
- ADP-L-glycero-D-manno-heptose + Heptosyl-kdo2-lipidA <-> ADP + Heptosyl-heptosyl-kdo2-lipidA in the cytosol. RXN0 5061c (EC 2.-.-.-), encoded by Pseudomonas_E_sp._S3_bc03__testmultiplegenomes.RAST.CDS.2222.
Subsystem: Lipid A-core biosynthesis (E. coli K-12)

- D-Lactate + Ubiquinone-8 -> Pyruvate + Ubiquinol-8 in the cytosol. DLACTDEHYDROGFAD RXNcmetaexpCPD 9956 (EC 1.1.-.-, 1.1.2.4, 1.1.5.-), encoded by Pseudomonas_E_sp._S3_bc03__testmultiplegenomes.RAST.CDS.4510.
Subsystem: superpathway of methylglyoxal degradation

- L-Malate + Ubiquinone-8 -> Oxaloacetate + Ubiquinol-8 in the cytosol. FAD dependent malate dehydrogenase (EC 1.1.5.4, 1.1.99.16), encoded by Pseudomonas_E_sp._S3_bc03__testmultiplegenomes.RAST.CDS.3826 or Pseudomonas_E_sp._S3_bc03__testmultiplegenomes.RAST.CDS.430.
Subsystem: TCA cycle VII (acetate-producers)

- H+ + NADH + Ubiquinone-8 -> NAD+ + Ubiquinol-8 in the cytosol. dihydronicotinamide adenine dinucleotide coenzyme Q reductase (EC 1.6.5.2, 1.6.5.3, 1.6.5.9), encoded by (Pseudomonas_E_sp._S3_bc03__testmultiplegenomes.RAST.CDS.303 or Pseudomonas_E_sp._S3_bc03__testmultiplegenomes.RAST.CDS.3704) or (Pseudomonas_E_sp._S3_bc03__testmultiplegenomes.RAST.CDS.574 or Pseudomonas_E_sp._S3_bc03__testmultiplegenomes.RAST.CDS.936 or Pseudomonas_E_sp._S3_bc03__testmultiplegenomes.RAST.CDS.5780 or Pseudomonas_E_sp._S3_bc03__testmultiplegenomes.RAST.CDS.2679) or Pseudomonas_E_sp._S3_bc03__testmultiplegenomes.RAST.CDS.800.
- Succinate + Ubiquinone-8 -> Fumarate + Ubiquinol-8 in the cytosol. fumarate reductase complex ie FRD involved in anaerobic respiration repressed in aerobic respiration (EC 1.3.5.1, 1.3.99.1), encoded by (Pseudomonas_E_sp._S3_bc03__testmultiplegenomes.RAST.CDS.1029 and Pseudomonas_E_sp._S3_bc03__testmultiplegenomes.RAST.CDS.1028) or Pseudomonas_E_sp._S3_bc03__testmultiplegenomes.RAST.CDS.1026 or Pseudomonas_E_sp._S3_bc03__testmultiplegenomes.RAST.CDS.1027.
Subsystem: aerobic respiration I (cytochrome c)

- Glycerol 3-phosphate + Stearoyl-CoA (n-C18:0CoA) -> CoA + 1-octadecanoyl-sn-glycerol 3-phosphate in the cytosol. acyl CoA sn glycerol 3 phosphate 1 O acyltransferase (EC 2.3.1.15), encoded by Pseudomonas_E_sp._S3_bc03__testmultiplegenomes.RAST.CDS.1576.
Subsystem: superpathway of phospholipid biosynthesis I (bacteria)

- NAD+ + 6-Phospho-D-gluconate -> CO2 + NADH + D-Ribulose 5-phosphate in the cytosol. RXN 3341c (EC 1.1.1.343, 1.1.1.44), encoded by Pseudomonas_E_sp._S3_bc03__testmultiplegenomes.RAST.CDS.5693.
Subsystem: heterolactic fermentation

- H2O + H+ + 5-Methylthioadenosine -> Ammonium + 5'-Deoxy-5'-methylthioinosine in the cytosol. S methyl 5 thioadenosine amidohydrolase (EC 3.5.4.31), encoded by Pseudomonas_E_sp._S3_bc03__testmultiplegenomes.RAST.CDS.4673.
- Phosphate + 5'-Deoxy-5'-methylthioinosine <-> Hypoxanthine + 5-Methylthio-5-deoxy-D-ribose 1-phosphate in the cytosol. S methyl 5 thioinosine phosphate S methyl 5 thio alpha D ribosyl transferase (EC 2.4.2.44), encoded by Pseudomonas_E_sp._S3_bc03__testmultiplegenomes.RAST.CDS.4881.
Subsystem: S-methyl-5'-thioadenosine degradation III

- 2 H+ + 2-Methyl-4-amino-5-hydroxymethylpyrimidine diphosphate + 2-[(2R,5Z)-2-Carboxy-4-methylthiazol-5(2H)-ylidene]ethyl phosphate -> Diphosphate + CO2 + Thiamin monophosphate in the cytosol. thiamin phosphate synthase (EC 2.5.1.3), encoded by Pseudomonas_E_sp._S3_bc03__testmultiplegenomes.RAST.CDS.3581.
Subsystem: thiamine diphosphate biosynthesis I (E. coli)

- Octanoyl-ACP (n-C8:0ACP) + Gcv-H <-> H+ + ACP + N(6)-octanoyl-L-lysine residue in the cytosol. octanoyl GcvH transferase (EC 2.3.1.181), encoded by Pseudomonas_E_sp._S3_bc03__testmultiplegenomes.RAST.CDS.3563.
Subsystem: lipoate biosynthesis and incorporation III (Bacillus)

- Hydrogen peroxide + 6-Amino-2-oxohexanoate -> H2O + CO2 + 5-Aminopentanoate in the cytosol. RXN 8243c, encoded by unknown gene.
Subsystem: L-lysine degradation VII

- Diphosphate + Adenylated-ThiS-Proteins -> ATP + C-terminal Gly-Gly residue in the cytosol. ATP ThiS adenylyltransferase (EC 2.7.7.73, 2.7.7.M15), encoded by Pseudomonas_E_sp._S3_bc03__testmultiplegenomes.RAST.CDS.2781 or Pseudomonas_E_sp._S3_bc03__testmultiplegenomes.RAST.CDS.2782.
- 2 H2O + H+ + 2-[(2R,5Z)-2-Carboxy-4-methylthiazol-5(2H)-ylidene]ethyl phosphate + C-terminal Gly-Gly residue -> 1-deoxy-D-xylulose 5-phosphate + imogly + C-terminal Gly-NH-CH(2)-C(O)SH residue in the cytosol. thiazole synthase (EC 2.8.1.10), encoded by Pseudomonas_E_sp._S3_bc03__testmultiplegenomes.RAST.CDS.3339.
Subsystem: thiazole biosynthesis II (aerobic bacteria)

- GTP + Mo-molybdopterin <-> Diphosphate + MGD in the cytosol. MobA (EC 2.7.7.77), encoded by Pseudomonas_E_sp._S3_bc03__testmultiplegenomes.RAST.CDS.4789.
Subsystem: guanylyl molybdenum cofactor biosynthesis

- Phosphate + Maltotetraose -> D-Glucose 1-phosphate + Maltotriose in the cytosol. maltodextrin phosphorylase (EC 2.4.1.1), encoded by Pseudomonas_E_sp._S3_bc03__testmultiplegenomes.RAST.CDS.2362.
Subsystem: glycogen degradation I

- CTP + Mo-molybdopterin <-> Diphosphate + MCD in the cytosol. molybdenum cofactor cytidylyltransferase (EC 2.7.7.76), encoded by Pseudomonas_E_sp._S3_bc03__testmultiplegenomes.RAST.CDS.4570.
Subsystem: cytidylyl molybdenum cofactor biosynthesis

- L-Lysine + 8-Amino-7-oxononanoate <-> 7,8-Diaminononanoate + L 2 Aminoadipate 6 semialdehyde in the cytosol. L lysine 8 amino 7 oxononanoate aminotransferase (EC 2.6.1.105), encoded by Pseudomonas_E_sp._S3_bc03__testmultiplegenomes.RAST.CDS.3211.
Subsystem: biotin biosynthesis II

- H+ + Mo-molybdopterin + M02488 <-> H2O + bis(molybdenum cofactor) in the cytosol. R_rxn41683, encoded by Pseudomonas_E_sp._S3_bc03__testmultiplegenomes.RAST.CDS.4789.
- 2 GTP + bis(molybdenum cofactor) <-> 2 Diphosphate + bis(guanylyl molybdopterin) cofactor in the cytosol. R_rxn44539 (EC 2.7.7.77), encoded by Pseudomonas_E_sp._S3_bc03__testmultiplegenomes.RAST.CDS.4789.
Subsystem: bis(guanylyl molybdenum cofactor) biosynthesis

- O2 + NADPH + Ornithine <-> H2O + NADP+ + (2S)-2-azaniumyl-5-(hydroxyamino)pentanoate in the cytosol. R_rxn42682 (EC 1.14.13.195), encoded by Pseudomonas_E_sp._S3_bc03__testmultiplegenomes.RAST.CDS.748 or Pseudomonas_E_sp._S3_bc03__testmultiplegenomes.RAST.CDS.748.
Subsystem: pyoverdine I biosynthesis

- H+ [extracellular space] + Arsenite [cytosol] <-> H+ [cytosol] + Arsenite [extracellular space]. arsenite proton antiport, encoded by Pseudomonas_E_sp._S3_bc03__testmultiplegenomes.RAST.CDS.4479 or Pseudomonas_E_sp._S3_bc03__testmultiplegenomes.RAST.CDS.5477.
Subsystem: arsenic detoxification (yeast)

- H2O + 1-hydroxy-2-methyl-2-(E)-butenyl 4-diphosphate + Oxidized-flavodoxins <-> 2 H+ + 2-C-methyl-D-erythritol 2,4-cyclodiphosphate + Reduced-flavodoxins in the cytosol. R_rxn43581 (EC 1.17.7.3), encoded by Pseudomonas_E_sp._S3_bc03__testmultiplegenomes.RAST.CDS.3997.
Subsystem: methylerythritol phosphate pathway I

- H2O + 2 Oxidized ferredoxin + Formyl-methanofurans <-> H+ + CO2 + 2 Reduced ferredoxin + Methanofurans in the cytosol. R_rxn46184 (EC 1.2.7.12), encoded by Pseudomonas_E_sp._S3_bc03__testmultiplegenomes.RAST.CDS.2895.
Subsystem: methanogenesis from H2 and CO2

- ATP + L-Aspartate + [L-4-(L-arginin-2-N-yl)aspartate]3 <-> H+ + ADP + Phosphate + cyanophycin primer-L-aspartate in the cytosol. R_rxn46365 (EC 6.3.2.29), encoded by Pseudomonas_E_sp._S3_bc03__testmultiplegenomes.RAST.CDS.4640.
Subsystem: cyanophycin metabolism

- Reduced FMN + DMAP <-> Phosphate + 3,3,4,5-tetramethyl-7-[(2S,3S,4R)-2,3,4-trihydroxy-5-(phosphonatooxy)pentyl]-2,3-dihydro-1H,7H-naphtho[1,8-fg]pteridine-9,11(8H,10H)-dione in the cytosol. R_rxn46694 (EC 2.5.1.129), encoded by Pseudomonas_E_sp._S3_bc03__testmultiplegenomes.RAST.CDS.5377 or Pseudomonas_E_sp._S3_bc03__testmultiplegenomes.RAST.CDS.3541.
Subsystem: prenylated FMNH2 biosynthesis